AGORA2 Erysipelotrichaceae nov ERR1203923: Fatty acid oxidation
Organism: Erysipelotrichaceae nov ERR1203923
8 reactions and 5 genes.

- Acetyl-CoA + Butanoyl-CoA ⇌ 3-Oxohexanoyl-CoA + Coenzyme A in the cytosol. acetyl-CoA C-acyltransferase (butanoyl-CoA) (r) (EC 2.3.1.16), encoded by (ERR1203923.contigs.RAST.CDS.4151 or ERR1203923.contigs.RAST.CDS.4150) or (ERR1203923.contigs.RAST.CDS.4151 or ERR1203923.contigs.RAST.CDS.4150).
- Acetyl-CoA + Hexanoyl-CoA (n-C6:0CoA) ⇌ 3-Oxooctanoyl-CoA + Coenzyme A in the cytosol. acetyl-CoA C-acyltransferase (hexanoyl-CoA) (r) (EC 2.3.1.16), encoded by ERR1203923.contigs.RAST.CDS.4151 or ERR1203923.contigs.RAST.CDS.4150.
- Acetyl-CoA + Octanoyl-CoA (n-C8:0CoA) ⇌ 3-Oxodecanoyl-CoA + Coenzyme A in the cytosol. acetyl-CoA C-acyltransferase (octanoyl-CoA) (r) (EC 2.3.1.16), encoded by ERR1203923.contigs.RAST.CDS.4150 or ERR1203923.contigs.RAST.CDS.4151.
- Acetyl-CoA + Decanoyl-CoA (n-C10:0CoA) ⇌ 3-Oxododecanoyl-CoA + Coenzyme A in the cytosol. acetyl-CoA C-acyltransferase (decanoyl-CoA) (r) (EC 2.3.1.16), encoded by ERR1203923.contigs.RAST.CDS.4151 or ERR1203923.contigs.RAST.CDS.4150.
- Acetyl-CoA + Dodecanoyl-CoA (n-C12:0CoA) ⇌ 3-Oxotetradecanoyl-CoA + Coenzyme A in the cytosol. acetyl-CoA C-acyltransferase (dodecanoyl-CoA) (r) (EC 2.3.1.16), encoded by ERR1203923.contigs.RAST.CDS.4150 or ERR1203923.contigs.RAST.CDS.4151.
- Acetyl-CoA + Tetradecanoyl-CoA (n-C14:0CoA) ⇌ 3-oxopalmitoyl-CoA(4-) + Coenzyme A in the cytosol. acetyl-CoA C-acyltransferase (tetradecanoyl-CoA) (r) (EC 2.3.1.16), encoded by ERR1203923.contigs.RAST.CDS.4150 or ERR1203923.contigs.RAST.CDS.4151.
- acyl carrier protein + Acetyl-CoA ⇌ Acetyl-ACP + Coenzyme A in the cytosol. Acetyl Coenzyme A Acp Transacylase (EC 2.3.1.38), encoded by ERR1203923.contigs.RAST.CDS.1586 and ERR1203923.contigs.RAST.CDS.1581.
- acyl carrier protein + Malonyl-CoA ⇌ Coenzyme A + Malonyl-[acyl-carrier protein] in the cytosol. Malonyl Coenzyme A-Acp Transacylase (EC 2.3.1.85), encoded by ERR1203923.contigs.RAST.CDS.1583.

Genes: ERR1203923.contigs.RAST.CDS.4151, ERR1203923.contigs.RAST.CDS.4150, ERR1203923.contigs.RAST.CDS.1586, ERR1203923.contigs.RAST.CDS.1581, ERR1203923.contigs.RAST.CDS.1583